# Tryptophan metabolism - Geobacillus sp. WCH70
KEGG pathway gwc00380
Organism: Geobacillus sp. WCH70 (Prokaryotes > Bacteria > Bacilli > Geobacillus)
Projected from a reference pathway through KEGG orthologs, so not all of it need apply to this organism.
Class: Metabolism > Amino acid metabolism

[Reactions]
  L-Formylkynurenine => L-Kynurenine. L-Formylkynurenine + H2O <=> Formate + L-Kynurenine (R01959, EC 3.5.1.9). Catalysed by arylformamidase: GWCH70_2278.
  Indole-3-acetaldehyde => Indole-3-acetate. Indole-3-acetaldehyde + NAD+ + H2O <=> Indole-3-acetate + NADH + H+ (R02678, EC 1.2.1.3). Catalysed by aldehyde dehydrogenase (NAD+): GWCH70_0808.
  Formylanthranilate => Anthranilate. Formylanthranilate + H2O <=> Formate + Anthranilate (R00988, EC 3.5.1.9). Catalysed by arylformamidase: GWCH70_2278.
  2-Oxoadipate => Glutaryl-CoA. 2-Oxoadipate + CoA + NAD+ <=> Glutaryl-CoA + CO2 + NADH + H+ (R01933, EC 1.2.1.-). Catalysed by dihydrolipoyl dehydrogenase: GWCH70_2306, GWCH70_0955; 2-oxoglutarate dehydrogenase E2 component (dihydrolipoamide succinyltransferase): GWCH70_0920.
  Acetoacetyl-CoA => Acetyl-CoA. 2 Acetyl-CoA <=> CoA + Acetoacetyl-CoA (R00238, EC 2.3.1.9). Catalysed by acetyl-CoA C-acetyltransferase: GWCH70_3344.
  5-Hydroxy-N-formylkynurenine => 5-Hydroxykynurenine. 5-Hydroxy-N-formylkynurenine + H2O <=> 5-Hydroxykynurenine + Formate (R04911, EC 3.5.1.9). Catalysed by arylformamidase: GWCH70_2278.
  5-Hydroxyindoleacetaldehyde => 5-Hydroxyindoleacetate. 5-Hydroxyindoleacetaldehyde + NAD+ + H2O <=> 5-Hydroxyindoleacetate + H+ + NADH (R04903, EC 1.2.1.3). Catalysed by aldehyde dehydrogenase (NAD+): GWCH70_0808.
